Phosphatidylethanolamine Biosynthesis PE(20:1(11Z)/20:3(8Z,11Z,14Z)) (SMP0082540, PW083558)

Organism: Bos taurus
Category: Metabolic

Steps
1. L-Serine + PC(20:1(11Z)/20:3(8Z,11Z,14Z)) => Choline + PS(20:1(11Z)/20:3(8Z,11Z,14Z)); enzyme: Phosphatidylserine synthase 1 (PTDSS1); EC 2.7.8.-
2. Transport: PS(20:1(11Z)/20:3(8Z,11Z,14Z)) [Endoplasmic Reticulum Membrane] => PS(20:1(11Z)/20:3(8Z,11Z,14Z)) [Mitochondrial Inner Membrane]
3. PS(20:1(11Z)/20:3(8Z,11Z,14Z)) => PE(20:1(11Z)/20:3(8Z,11Z,14Z)) + Carbon dioxide; enzyme: Phosphatidylserine decarboxylase proenzyme, mitochondrial (PISD)
4. Transport: PE(20:1(11Z)/20:3(8Z,11Z,14Z)) [Endoplasmic Reticulum Membrane] => PE(20:1(11Z)/20:3(8Z,11Z,14Z)) [Mitochondrial Inner Membrane]
5. Ethanolamine + Adenosine triphosphate => Adenosine diphosphate + Hydrogen Ion + O-Phosphoethanolamine; enzyme: Choline kinase alpha (CHKA); EC 2.7.1.82
6. Cytidine triphosphate + O-Phosphoethanolamine => CDP-Ethanolamine + Pyrophosphate; enzyme: Ethanolamine-phosphate cytidylyltransferase (PCYT2); EC 2.7.7.14
7. CDP-Ethanolamine + DG(20:1(11Z)/20:3(8Z,11Z,14Z)/0:0) => Cytidine monophosphate + PE(20:1(11Z)/20:3(8Z,11Z,14Z)); enzyme: Ethanolaminephosphotransferase 1 (SELENOI)

Linked pathways
Phosphatidylcholine Biosynthesis via PC(20:1(11Z)/20:3(8Z,11Z,14Z))

Proteins
Phosphatidylserine decarboxylase proenzyme, mitochondrial (PISD, Q58DH2); Ethanolamine-phosphate cytidylyltransferase (PCYT2, Q5EA75); Choline kinase alpha (CHKA, F1MI39); Phosphatidylserine synthase 1 (PTDSS1, Q2KHY9); Ethanolaminephosphotransferase 1 (SELENOI, Q17QM4)

Metabolites
Adenosine diphosphate; Adenosine triphosphate; CDP-Ethanolamine; Carbon dioxide; Choline; Cytidine monophosphate; Cytidine triphosphate; DG(20:1(11Z)/20:3(8Z,11Z,14Z)/0:0); Ethanolamine; Hydrogen Ion; L-Serine; O-Phosphoethanolamine; PC(20:1(11Z)/20:3(8Z,11Z,14Z)); PE(20:1(11Z)/20:3(8Z,11Z,14Z)); PS(20:1(11Z)/20:3(8Z,11Z,14Z)); Pyrophosphate

Summary
Phosphatidylethanolamines (PE) are a class of phospholipids that incorporate a phosphoric acid headgroup into a diacylglycerol backbone. They are the second most abundant phospholipid in eukaryotic cell membranes, and contrary to phosphatidylcholine, it is concentrated with phosphatidylserine in the cell membrane's inner leaflet. In the visualization, all enzymes that are dark green in colour are membrane-localized. The first pathway synthesizes phosphatidylethanolamine from ethanolamine via the Kennedy pathway. First, the cytosol-localized enzyme choline/ethanolamine kinase catalyzes the conversion of choline into phosphocholine. Second, choline-phosphate cytidylyltransferase, localized to the endoplasmic reticulum membrane, catalyzes the conversion of phosphocholine to CDP-choline. Last, choline/ethanolaminephosphotransferase catalyzes phosphatidylcholine biosynthesis from CDP-choline. It requires either magnesium or manganese ions as cofactors. Phosphatidylethanolamine is also synthesized from phosphatidylserine at the mitochondrial inner membrane by phosphatidylserine decarboxylase. Phosphatidylserine, itself, is synthesized using a base-exchange reaction with phosphatidylcholine. This reaction is catalyzed by phosphatidylserine synthase which is located in the endoplasmic reticulum membrane.